One subsystem of S65_minglc_871_04-11-2021 (andreas-wagner-uzh/community-assembly-2022), a genome-scale metabolic model of an organism or community that the file does not name: 10 reactions.
The model file names no subsystems; reactions are grouped by the subsystem or pathway that their identifiers have in BiGG, VMH, KEGG or MetaCyc, so a group may be only a fragment of its pathway.

1. S-Adenosyl-L-homocysteine hydrolase
   H2O + S-Adenosyl-homocysteine -> Homocysteine + adn  (cytosol)

2. (R)-2-hydroxyacid:NAD+ oxidoreductase
   NAD + (2R)-3-Sulfolactate <-> NADH + H+ + 3-Sulfopyruvate  (cytosol)

3. (R)-2-Hydroxyacid:NAD+ oxidoreductase
   NAD + (S)-3-Sulfolactate <-> NADH + H+ + 3-Sulfopyruvate  (cytosol)

4. (R)-2-hydroxyacid:NADP+ oxidoreductase
   NADP + (2R)-3-Sulfolactate <-> NADPH + H+ + 3-Sulfopyruvate  (cytosol)

5. S-Methyl-5-thio-D-ribulose-1-phosphate hydro-lyase
   methylthioribulose-1-phosphate -> H2O + 2,3-diketo5-methylthio-1-phosphopentane  (cytosol)

6. 2,3-diketo-5-methylthiopentyl-1-phosphate enolase
   2,3-diketo5-methylthio-1-phosphopentane -> 2-Hydroxy-3-keto-5-methylthiopentenyl-1-phosphate  (cytosol)

7. Acetyl-CoA:L-homoserine O-acetyltransferase
   Acetyl-CoA + hom-L -> CoA + O-Acetyl-L-homoserine  (cytosol)

8. O-phospho-L-serine:hydrogen-sulfide
   H2S + pser-L -> Phosphate + L-Cysteine  (cytosol)

9. L-Cysteine L-homocysteine-lyase (deaminating)
   H2O + L-Cysteine <-> NH3 + Pyruvate + H2S  (cytosol)

10. L-2-Amino-3-mercaptopropionic acid racemase
   L-Cysteine -> D-Cysteine  (cytosol)

Subsystem: Cysteine and methionine metabolism